# Valine, leucine and isoleucine degradation - Gemella sp. ND 6198
KEGG pathway geq00280
Organism: Gemella sp. ND 6198 (Prokaryotes > Bacteria > Bacilli > Gemella)
Projected from a reference pathway through KEGG orthologs, so not all of it need apply to this organism.
Only part of this genome's gene assignments is listed here.
Class: Metabolism > Amino acid metabolism

## Reactions
Enzyme N6-(dihydrolipoyl)lysine => Enzyme N6-(lipoyl)lysine. Enzyme N6-(dihydrolipoyl)lysine + NAD+ <=> Enzyme N6-(lipoyl)lysine + NADH + H+ (R07618, EC 1.8.1.4). Catalysed by dihydrolipoyl dehydrogenase: lpdA (CG018_01235), lpdA (CG018_06935).
Acetyl-CoA <=> Acetoacetyl-CoA. 2 Acetyl-CoA <=> CoA + Acetoacetyl-CoA (R00238, EC 2.3.1.9). Catalysed by acetyl-CoA C-acetyltransferase: CG018_01930.
(S)-Methylmalonate semialdehyde => Methylmalonate. (S)-Methylmalonate semialdehyde + NAD+ + H2O <=> Methylmalonate + NADH + H+ (R03869, EC 1.2.1.3). Catalysed by aldehyde dehydrogenase (NAD+): CG018_07065.
